BiGGr 562_28692: Reactions with no subsystem (part 2 of 4)
Organism: Escherichia coli (genome 562.28692)
579 reactions and 254 genes.

reaction | equation | compartment | EC | gene rule | PMID
__Ecoli_panGEMs__EAR180y: Enoyl-[acyl-carrier-protein] reductase (NADPH) (n-C18:0) | hydron + NADPH(4-) + Trans-octadec-2-enoyl-[acyl-carrier protein] → NADP(3-) + Octadecanoyl-ACP (n-C18:0ACP) | cytosol | - | AADPMOIP_02660 | -
__Ecoli_panGEMs__3OAR160: 3-oxoacyl-[acyl-carrier-protein] reductase (n-C16:0) | 3-Oxohexadecanoyl-[acyl-carrier protein] + hydron + NADPH(4-) ⇌ R-3-hydroxypalmitoyl-[acyl-carrier protein] + NADP(3-) | cytosol | - | AADPMOIP_02903 | -
__Ecoli_panGEMs__3HAD160: 3-hydroxyacyl-[acyl-carrier-protein] dehydratase (n-C16:0) | R-3-hydroxypalmitoyl-[acyl-carrier protein] → water + Trans-Hexadec-2-enoyl-[acyl-carrier protein] | cytosol | - | AADPMOIP_03353 or AADPMOIP_04223 | -
__Ecoli_panGEMs__EAR160y: Enoyl-[acyl-carrier-protein] reductase (NADPH) (n-C16:0) | hydron + NADPH(4-) + Trans-Hexadec-2-enoyl-[acyl-carrier protein] → NADP(3-) + Palmitoyl-ACP (n-C16:0ACP) | cytosol | - | AADPMOIP_02660 | -
__Ecoli_panGEMs__3OAS180: 3-oxoacyl-[acyl-carrier-protein] synthase (n-C18:0) | hydron + Malonyl-[acyl-carrier protein] + Palmitoyl-ACP (n-C16:0ACP) → 3-Oxooctadecanoyl-[acyl-carrier protein] + Acyl carrier protein + carbon dioxide | cytosol | - | AADPMOIP_02901 or AADPMOIP_01330 | -
__Ecoli_panGEMs__3OAR180: 3-oxoacyl-[acyl-carrier-protein] reductase (n-C18:0) | 3-Oxooctadecanoyl-[acyl-carrier protein] + hydron + NADPH(4-) ⇌ (R)-3-Hydroxyoctadecanoyl-[acyl-carrier protein] + NADP(3-) | cytosol | - | AADPMOIP_02903 | -
__Ecoli_panGEMs__3HAD180: 3-hydroxyacyl-[acyl-carrier-protein] dehydratase (n-C18:0) | (R)-3-Hydroxyoctadecanoyl-[acyl-carrier protein] → water + Trans-octadec-2-enoyl-[acyl-carrier protein] | cytosol | - | AADPMOIP_03353 or AADPMOIP_04223 | -
__Ecoli_panGEMs__BIOMASS_Ec_iML1515_core_75p37M: Biomass reaction | 0.000223 (6R)-10-formyltetrahydrofolate(2-) [cytosol] + 2.6e-05 di-mu-sulfido-diiron(2+) [cytosol] + 0.000223 3-(all-trans-octaprenyl)benzene-1,2-diol [cytosol] + 0.00026 tetra-mu3-sulfido-tetrairon(2+) [cytosol] + 0.513689 L-alanine [cytosol] + 0.000223 (S)-S-adenosyl-L-methionine [cytosol] + 0.295792 L-argininium(1+) [cytosol] + 0.241055 L-asparagine [cytosol] + 0.241055 L-aspartate(1-) [cytosol] + 75.5522 ATP(4-) [cytosol] + 2e-06 biotinate [cytosol] + 0.005205 calcium(2+) [cytosol] + 0.005205 chloride [cytosol] + 0.000576 coenzyme A(4-) [cytosol] + 2.5e-05 cobalt(2+) [cytosol] + 0.133508 CTP(4-) [cytosol] + 0.000709 copper(2+) [cytosol] + 0.09158 L-cysteine zwitterion [cytosol] + 0.026166 dATP(4-) [cytosol] + 0.027017 dCTP(4-) [cytosol] + 0.027017 dGTP(4-) [cytosol] + 0.026166 dTTP(4-) [cytosol] + 0.000223 Flavin adenine dinucleotide oxidized [cytosol] + 0.006715 iron(2+) [cytosol] + 0.007808 iron(3+) [cytosol] + 0.26316 L-glutamine [cytosol] + 0.26316 L-glutamate(1-) [cytosol] + 0.612638 glycine [cytosol] + 0.215096 GTP(4-) [cytosol] + 70.0288 water [cytosol] + 0.094738 L-histidine zwitterion [cytosol] + 0.290529 L-isoleucine zwitterion [cytosol] + 0.195193 potassium(1+) [cytosol] + 0.019456 (KDO)2-lipid IVA(6-) [extracellular space] + 0.450531 L-leucine zwitterion [cytosol] + 0.343161 L-lysinium(1+) [cytosol] + 0.153686 L-methionine [cytosol] + 0.008675 magnesium(2+) [cytosol] + 0.000223 (6R)-5,10-methylenetetrahydrofolate(2-) [cytosol] + 0.000691 manganese(2+) [cytosol] + 7e-06 molybdate [cytosol] + 0.013894 Two disacharide linked murein units, pentapeptide crosslinked tetrapeptide (A2pm->D-ala) (middle of chain) [periplasm] + 0.001831 NAD(1-) [cytosol] + 0.000447 NADP(3-) [cytosol] + 0.013013 ammonium [cytosol] + 0.000323 nickel(2+) [cytosol] + 0.063814 1,2-dihexadecanoyl-sn-glycero-3-phosphoethanolamine zwitterion [periplasm] + 0.075214 Phosphatidylethanolamine (dihexadec-9enoyl, n-C16:1) [periplasm] + 0.185265 L-phenylalanine zwitterion [cytosol] + 0.000223 ferroheme b(2-) [cytosol] + 0.221055 L-proline [cytosol] + 0.000223 pyridoxal 5'-phosphate(2-) [cytosol] + 0.000223 riboflavin [cytosol] + 0.215792 L-serine [cytosol] + 0.000223 siroheme(8-) [cytosol] + 0.004338 sulfate [cytosol] + 9.8e-05 succinyl-CoA(5-) [cytosol] + 0.000223 (6S)-5,6,7,8-tetrahydrofolate(2-) [cytosol] + 0.000223 thiamine(1+) diphosphate(3-) [cytosol] + 0.253687 L-threonine zwitterion [cytosol] + 0.056843 L-tryptophan zwitterion [cytosol] + 0.137896 L-tyrosine [cytosol] + 5.5e-05 ditrans,polycis-undecaprenyl diphosphate(3-) [cytosol] + 0.144104 UTP(4-) [cytosol] + 0.423162 L-valine zwitterion [cytosol] + 0.000341 zinc(2+) [cytosol] → 75.3772 ADP(3-) [cytosol] + 75.3772 hydron [cytosol] + 75.3732 hydrogenphosphate [cytosol] + 0.773903 diphosphate(3-) [cytosol] | several | - | - | -
__Ecoli_panGEMs__PSD160: Phosphatidylserine decarboxylase (n-C16:0) | hydron + Phosphatidylserine (dihexadecanoyl, n-C16:0) → carbon dioxide + 1,2-dihexadecanoyl-sn-glycero-3-phosphoethanolamine zwitterion | cytosol | - | AADPMOIP_04639 | -
__Ecoli_panGEMs__PSD161: Phosphatidylserine decarboxylase (n-C16:1) | hydron + Phosphatidylserine (dihexadec-9-enoyl, n-C16:1) → carbon dioxide + Phosphatidylethanolamine (dihexadec-9enoyl, n-C16:1) | cytosol | - | AADPMOIP_04639 | -
__Ecoli_panGEMs__CFAS160E: Cyclopropane fatty acid synthase (Phosphatidylethanolamine, n-C16:0) | 2 (S)-S-adenosyl-L-methionine + Phosphatidylethanolamine (dihexadec-9enoyl, n-C16:1) → 2 S-adenosyl-L-homocysteine zwitterion + Cyclopropane phosphatidylethanolamine (dihexadec-9,10-cyclo-anoyl, n-C16:0 cyclo) + 2 hydron | cytosol | - | AADPMOIP_02182 | -
__Ecoli_panGEMs__PSD180: Phosphatidylserine decarboxylase (n-C18:0) | hydron + Phosphatidylserine (dioctadecanoyl, n-C18:0) → carbon dioxide + 1,2-distearoylphosphatidylethanolamine zwitterion | cytosol | - | AADPMOIP_04639 | -
__Ecoli_panGEMs__FADRx2: FAD reductase | Flavin adenine dinucleotide oxidized + hydron + NADPH(4-) → FADH2(2-) + NADP(3-) | cytosol | - | AADPMOIP_00851 and AADPMOIP_00852 | -
__Ecoli_panGEMs__FEENTERR1: Fe-enterobactin reduction (Fe(III)-unloading) | FADH2(2-) + 2 Fe-enterobactin → 2 enterobactin + Flavin adenine dinucleotide oxidized + 2 iron(2+) + 2 hydron | cytosol | - | - | -
__Ecoli_panGEMs__S2FE2SS: SUF [2Fe-2S] Synthesis | ATP(4-) + FADH2(2-) + 2 iron(2+) + water + SufBCD scaffold complex + 2 SufSE with bound sulfur → ADP(3-) + Flavin adenine dinucleotide oxidized + 7 hydron + hydrogenphosphate + SufBCD with bound [2Fe-2S] cluster + 2 SufSE sulfur acceptor complex | cytosol | - | AADPMOIP_02160 and AADPMOIP_02157 and AADPMOIP_02159 and AADPMOIP_02158 and AADPMOIP_02161 | -
__Ecoli_panGEMs__S2FE2ST: SUF [2Fe-2S] Transfer | 4 hydron + SufBCD with bound [2Fe-2S] cluster → di-mu-sulfido-diiron(2+) + SufBCD scaffold complex | cytosol | - | AADPMOIP_02158 and AADPMOIP_02159 and AADPMOIP_02156 and AADPMOIP_02157 | -
__Ecoli_panGEMs__BTS5: Biotin synthase | di-mu-sulfido-diiron(2+) + (S)-S-adenosyl-L-methionine + (4R,5S)-dethiobiotin(1-) → [2Fe-1S] desulfurated iron-sulfur cluster + biotinate + 5'-deoxyadenosine + hydron + L-methionine | cytosol | - | AADPMOIP_03551 | -
__Ecoli_panGEMs__S2FE2SR: SUF [2Fe-2S] regeneration | [2Fe-1S] desulfurated iron-sulfur cluster + ATP(4-) + water + SufBCD scaffold complex + SufSE with bound sulfur → ADP(3-) + 5 hydron + hydrogenphosphate + SufBCD with bound [2Fe-2S] cluster + SufSE sulfur acceptor complex | cytosol | - | AADPMOIP_02160 and AADPMOIP_02161 and AADPMOIP_02158 and AADPMOIP_02159 and AADPMOIP_02157 | -
__Ecoli_panGEMs__S2FE2SS2: SUF [2Fe-2S] Synthesis II | ATP(4-) + FADH2(2-) + 2 iron(2+) + water + SufBCD with bound [2Fe-2S] cluster + 2 SufSE with bound sulfur → ADP(3-) + Flavin adenine dinucleotide oxidized + 7 hydron + hydrogenphosphate + SufBCD with two bound [2Fe-2S] clusters + 2 SufSE sulfur acceptor complex | cytosol | - | AADPMOIP_02160 and AADPMOIP_02157 and AADPMOIP_02159 and AADPMOIP_02158 and AADPMOIP_02161 | -
__Ecoli_panGEMs__S4FE4SR: SUF [4Fe-4S] Reduction | FADH2(2-) + 2 hydron + SufBCD with two bound [2Fe-2S] clusters → Flavin adenine dinucleotide oxidized + SufBCD with bound [4Fe-4S] cluster | cytosol | - | AADPMOIP_02158 and AADPMOIP_02159 and AADPMOIP_02157 | -
__Ecoli_panGEMs__S4FE4ST: SUF [4Fe-4S] Transfer | 4 hydron + SufBCD with bound [4Fe-4S] cluster → tetra-mu3-sulfido-tetrairon(2+) + SufBCD scaffold complex | cytosol | - | AADPMOIP_02158 and AADPMOIP_02159 and AADPMOIP_02156 and AADPMOIP_02157 | -
__Ecoli_panGEMs__LIPOS: Lipoate synthase | tetra-mu3-sulfido-tetrairon(2+) + 2 (S)-S-adenosyl-L-methionine + hydron + NAD(1-) + Octanoate (protein bound) → di-mu-sulfido-diiron(2+) + 2 5'-deoxyadenosine + 2 iron(2+) + Lipoate (protein bound) + 2 L-methionine + NADH(2-) | cytosol | - | AADPMOIP_03762 | -
__Ecoli_panGEMs__I2FE2SS: ISC [2Fe-2S] Synthesis | FADH2(2-) + 2 iron(2+) + 2 IscS with bound sulfur + IscU scaffold protein → Flavin adenine dinucleotide oxidized + 6 hydron + 2 IscS sulfur acceptor protein + IscU with bound [2Fe-2S] cluster | cytosol | - | AADPMOIP_01136 and AADPMOIP_01137 | -
__Ecoli_panGEMs__ICYSDS: ISC Cysteine desulfuration | L-cysteine zwitterion + IscS sulfur acceptor protein → L-alanine + IscS with bound sulfur | cytosol | - | AADPMOIP_01136 | -
__Ecoli_panGEMs__MOADSUx: MoaD sulfuration (nadh, assumed) | IscS with bound sulfur + MoaD Protein with bound AMP + NADH(2-) → adenosine 5'-monophosphate(2-) + IscS sulfur acceptor protein + MoaD Protein with thiocarboxylate + NAD(1-) | cytosol | - | AADPMOIP_03542 and AADPMOIP_01136 | -
__Ecoli_panGEMs__MPTS: Molybdopterin synthase | Cyclic pyranopterin monophosphate + copper(2+) + 2 MoaD Protein with thiocarboxylate → 5 hydron + 2 MoaD Protein with carboxylate + Molybdopterin | cytosol | - | AADPMOIP_03541 and AADPMOIP_03542 | -
__Ecoli_panGEMs__MPTSS: Molybdopterin synthase sulfurylase | ATP(4-) + hydron + MoaD Protein with carboxylate → MoaD Protein with bound AMP + diphosphate(3-) | cytosol | - | AADPMOIP_03497 | -
__Ecoli_panGEMs__MPTAT: Molybdopterin adenylyltransferase | ATP(4-) + hydron + Molybdopterin → Adenylated molybdopterin + diphosphate(3-) | cytosol | - | AADPMOIP_04391 | -
__Ecoli_panGEMs__BMOCOS: Bis-molybdenum cofactor synthase | Molybdenum cofactor + Adenylated molybdopterin → adenosine 5'-monophosphate(2-) + Bis-molybdenum cofactor + copper(2+) | cytosol | - | AADPMOIP_03496 | -
__Ecoli_panGEMs__BMOGDS1: Bis-molybdopterin guanine dinucleotide synthase (single GDP) | Bis-molybdenum cofactor + GTP(4-) + hydron → Bis-molybdopterin mono-guanine dinucleotide + diphosphate(3-) | cytosol | - | AADPMOIP_05033 or (AADPMOIP_05033 and AADPMOIP_05034) | -
__Ecoli_panGEMs__BMOGDS2: Bis-molybdopterin guanine dinucleotide synthase | Bis-molybdopterin mono-guanine dinucleotide + GTP(4-) + hydron → Bis-molybdopterin guanine dinucleotide + diphosphate(3-) | cytosol | - | (AADPMOIP_05033 and AADPMOIP_05034) or AADPMOIP_05033 | -
__Ecoli_panGEMs__BWCOS: Tungsten bispterin cofactor synthase | Adenylated molybdopterin + Tungsten binding cofactor → adenosine 5'-monophosphate(2-) + Tungsten bispterin cofactor + copper(2+) | cytosol | - | AADPMOIP_03496 | -
__Ecoli_panGEMs__BWCOGDS1: Tungsten bispterin guanine dinucleotide synthase (single GDP) | Tungsten bispterin cofactor + GTP(4-) + hydron → Tungsten bispterin cofactor mono-guanine dinucleotide + diphosphate(3-) | cytosol | - | (AADPMOIP_05033 and AADPMOIP_05034) or AADPMOIP_05033 | -
__Ecoli_panGEMs__BWCOGDS2: Tungsten bispterin guanine dinucleotide synthase | Tungsten bispterin cofactor mono-guanine dinucleotide + GTP(4-) + hydron → Tungsten bispterin cofactor guanine dinucleotide + diphosphate(3-) | cytosol | - | (AADPMOIP_05033 and AADPMOIP_05034) or AADPMOIP_05033 | -
__Ecoli_panGEMs__WCOS: Tungsten pterin cofactor synthase | 2 hydron + Adenylated molybdopterin + tungstate → adenosine 5'-monophosphate(2-) + copper(2+) + water + Tungsten binding cofactor | cytosol | - | AADPMOIP_03496 | -
__Ecoli_panGEMs__MOCOS: Molybdenum cofactor synthase | 2 hydron + molybdate + Adenylated molybdopterin → adenosine 5'-monophosphate(2-) + copper(2+) + water + Molybdenum cofactor | cytosol | - | AADPMOIP_03496 | -
__Ecoli_panGEMs__MOGDS: Molybdopterin guanine dinucleotide synthase | GTP(4-) + hydron + Molybdenum cofactor → Molybdopterin guanine dinucleotide + diphosphate(3-) | cytosol | - | (AADPMOIP_05033 and AADPMOIP_05034) or AADPMOIP_05033 | -
__Ecoli_panGEMs__MOCDS: Molybdopterin cytidine dinucleotide synthase | CTP(4-) + hydron + Molybdenum cofactor → Molybdopterin cytosine dinucleotide + diphosphate(3-) | cytosol | - | AADPMOIP_00703 | -
__Ecoli_panGEMs__EAR140x: Enoyl-[acyl-carrier-protein] reductase (NADH) (n-C14:0) | hydron + NADH(2-) + Trans-Tetradec-2-enoyl-[acyl-carrier protein] → Myristoyl-ACP (n-C14:0ACP) + NAD(1-) | cytosol | - | AADPMOIP_02660 | -
__Ecoli_panGEMs__EDTXS4: Endotoxin Synthesis (myristoyl transferase) | KDO(2)-lipid IV(A) with palmitoleoyl + Myristoyl-ACP (n-C14:0ACP) → Acyl carrier protein + Cold adapted KDO(2)-lipid (A) | cytosol | - | AADPMOIP_01986 | -
__Ecoli_panGEMs__G3PAT140: Glycerol-3-phosphate acyltransferase (C14:0) | sn-glycerol 3-phosphate(2-) + Myristoyl-ACP (n-C14:0ACP) → 1-tetradecanoyl-sn-glycerol 3-phosphate + Acyl carrier protein | cytosol | - | AADPMOIP_02902 and AADPMOIP_04833 | -
__Ecoli_panGEMs__AGPAT140: 1-tetradecanoyl-sn-glycerol 3-phosphate O-acyltransferase (n-C14:0) | 1-tetradecanoyl-sn-glycerol 3-phosphate + Myristoyl-ACP (n-C14:0ACP) → Acyl carrier protein + 1,2-dimyrsitoylphosphatidate(2-) | cytosol | - | AADPMOIP_00419 | -
__Ecoli_panGEMs__3OAS160: 3-oxoacyl-[acyl-carrier-protein] synthase (n-C16:0) | hydron + Malonyl-[acyl-carrier protein] + Myristoyl-ACP (n-C14:0ACP) → 3-Oxohexadecanoyl-[acyl-carrier protein] + Acyl carrier protein + carbon dioxide | cytosol | - | AADPMOIP_01330 or AADPMOIP_02901 | -
__Ecoli_panGEMs__FA140ACPHi: Fatty-acyl-ACP hydrolase | water + Myristoyl-ACP (n-C14:0ACP) → Acyl carrier protein + hydron + tetradecanoate | cytosol | - | AADPMOIP_04018 | -
__Ecoli_panGEMs__EAR161y: Enoyl-[acyl-carrier-protein] reductase (NADPH) (n-C16:1) | hydron + NADPH(4-) + Trans-3-cis-9-palmitoleoyl-[acyl-carrier protein] → Cis-hexadec-9-enoyl-[acyl-carrier protein] (n-C16:1) + NADP(3-) | cytosol | - | AADPMOIP_02660 | -
__Ecoli_panGEMs__G3PAT161: Glycerol-3-phosphate acyltransferase (C16:1) | sn-glycerol 3-phosphate(2-) + Cis-hexadec-9-enoyl-[acyl-carrier protein] (n-C16:1) → 1-hexadec-9-enoyl-sn-glycerol 3-phosphate + Acyl carrier protein | cytosol | - | AADPMOIP_02902 and AADPMOIP_04833 | -
__Ecoli_panGEMs__AGPAT161: 1-hexadec-7-enoyl-sn-glycerol 3-phosphate O-acyltransferase (n-C16:1) | 1-hexadec-9-enoyl-sn-glycerol 3-phosphate + Cis-hexadec-9-enoyl-[acyl-carrier protein] (n-C16:1) → Acyl carrier protein + 1,2-dihexadec-9-enoyl-sn-glycerol 3-phosphate | cytosol | - | AADPMOIP_00419 | -
__Ecoli_panGEMs__FA161ACPHi: Fatty-acyl-ACP hydrolase | water + Cis-hexadec-9-enoyl-[acyl-carrier protein] (n-C16:1) → Acyl carrier protein + hydron + palmitoleate | cytosol | - | AADPMOIP_04018 | -
__Ecoli_panGEMs__3OAS140: 3-oxoacyl-[acyl-carrier-protein] synthase (n-C14:0) | Dodecanoyl-ACP (n-C12:0ACP) + hydron + Malonyl-[acyl-carrier protein] → 3-Oxotetradecanoyl-[acyl-carrier protein] + Acyl carrier protein + carbon dioxide | cytosol | - | AADPMOIP_01330 or AADPMOIP_02901 | -
__Ecoli_panGEMs__EAR100y: Enoyl-[acyl-carrier-protein] reductase (NADPH) (n-C10:0) | hydron + NADPH(4-) + Trans-Dec-2-enoyl-[acyl-carrier protein] → Decanoyl-ACP (n-C10:0ACP) + NADP(3-) | cytosol | - | AADPMOIP_02660 | -
__Ecoli_panGEMs__FA100ACPHi: Fatty-acyl-ACP hydrolase | Decanoyl-ACP (n-C10:0ACP) + water → Acyl carrier protein + decanoate + hydron | cytosol | - | AADPMOIP_04018 | -
__Ecoli_panGEMs__EAR121x: Enoyl-[acyl-carrier-protein] reductase (NADH) (n-C12:1) | hydron + NADH(2-) + Trans-3-cis-5-dodecenoyl-[acyl-carrier protein] → Cis-dodec-5-enoyl-[acyl-carrier protein] (n-C12:1) + NAD(1-) | cytosol | - | AADPMOIP_02660 | -
__Ecoli_panGEMs__SHCHD2: Sirohydrochlorin dehydrogenase (NAD) | precorrin-2(7-) + NAD(1-) → hydron + NADH(2-) + Sirohydrochlorin | cytosol | - | AADPMOIP_00091 | -
__Ecoli_panGEMs__PSD141: Phosphatidylserine decarboxylase (n-C14:1) | hydron + Phosphatidylserine (ditetradec-7-enoyl, n-C14:1) → carbon dioxide + Phosphatidylethanolamine (ditetradec-7-enoyl, n-C14:1) | cytosol | - | AADPMOIP_04639 | -
__Ecoli_panGEMs__EAR100x: Enoyl-[acyl-carrier-protein] reductase (NADH) (n-C10:0) | hydron + NADH(2-) + Trans-Dec-2-enoyl-[acyl-carrier protein] → Decanoyl-ACP (n-C10:0ACP) + NAD(1-) | cytosol | - | AADPMOIP_02660 | -
__Ecoli_panGEMs__AMPMS2: 4-amino-2-methyl-5-phosphomethylpyrimidine synthetase | 5-amino-1-(5-phospho-D-ribosyl)imidazole + water + NAD(1-) → 4-amino-2-methyl-5-phosphonatooxymethylpyrimidine(2-) + 2 formate + 3 hydron + NADH(2-) | cytosol | - | AADPMOIP_04886 | -
__Ecoli_panGEMs__EAR120x: Enoyl-[acyl-carrier-protein] reductase (NADH) (n-C12:0) | hydron + NADH(2-) + Trans-Dodec-2-enoyl-[acyl-carrier protein] → Dodecanoyl-ACP (n-C12:0ACP) + NAD(1-) | cytosol | - | AADPMOIP_02660 | -
__Ecoli_panGEMs__G3PAT120: Glycerol-3-phosphate acyltransferase (C12:0) | Dodecanoyl-ACP (n-C12:0ACP) + sn-glycerol 3-phosphate(2-) → 1-lauroyl-sn-glycerol 3-phosphate(2-) + Acyl carrier protein | cytosol | - | AADPMOIP_02902 and AADPMOIP_04833 | -
__Ecoli_panGEMs__FA120ACPHi: Fatty-acyl-ACP hydrolase | Dodecanoyl-ACP (n-C12:0ACP) + water → Acyl carrier protein + dodecanoate + hydron | cytosol | - | AADPMOIP_04018 | -
__Ecoli_panGEMs__2AGPEAT120: 2-acyl-glycerophospho-ethanolamine acyltransferase (n-C12:0) | 2-Acyl-sn-glycero-3-phosphoethanolamine (n-C12:0) + ATP(4-) + dodecanoate → adenosine 5'-monophosphate(2-) + Phosphatidylethanolamine (didodecanoyl, n-C12:0) + diphosphate(3-) | cytosol | - | AADPMOIP_00757 | -
__Ecoli_panGEMs__2AGPGAT120: 2-acyl-glycerophospho-glycerol acyltransferase (n-C12:0) | 2-Acyl-sn-glycero-3-phosphoglycerol (n-C12:0) + ATP(4-) + dodecanoate → adenosine 5'-monophosphate(2-) + Phosphatidylglycerol (didodecanoyl, n-C12:0) + diphosphate(3-) | cytosol | - | AADPMOIP_00757 | -
__Ecoli_panGEMs__EAR160x: Enoyl-[acyl-carrier-protein] reductase (NADH) (n-C16:0) | hydron + NADH(2-) + Trans-Hexadec-2-enoyl-[acyl-carrier protein] → NAD(1-) + Palmitoyl-ACP (n-C16:0ACP) | cytosol | - | AADPMOIP_02660 | -
__Ecoli_panGEMs__FA160ACPHi: Fatty-acyl-ACP hydrolase | water + Palmitoyl-ACP (n-C16:0ACP) → Acyl carrier protein + hydron + hexadecanoate | cytosol | - | AADPMOIP_04018 | -
__Ecoli_panGEMs__EAR140y: Enoyl-[acyl-carrier-protein] reductase (NADPH) (n-C14:0) | hydron + NADPH(4-) + Trans-Tetradec-2-enoyl-[acyl-carrier protein] → Myristoyl-ACP (n-C14:0ACP) + NADP(3-) | cytosol | - | AADPMOIP_02660 | -
__Ecoli_panGEMs__ACPPAT140: Acyl-(acyl carrier protein):phosphate acyltransferase (C14:0) | hydron + Myristoyl-ACP (n-C14:0ACP) + hydrogenphosphate → Acyl carrier protein + Tetradecanoyl-phosphate (n-C14:0) | cytosol | - | AADPMOIP_02902 and AADPMOIP_02906 | -
__Ecoli_panGEMs__APG3PAT140: Acyl-phosphate:glycerol-3-phosphate acyltransferase (C14:0) | sn-glycerol 3-phosphate(2-) + Tetradecanoyl-phosphate (n-C14:0) → 1-tetradecanoyl-sn-glycerol 3-phosphate + hydron + hydrogenphosphate | cytosol | - | AADPMOIP_00382 | -
__Ecoli_panGEMs__PSD120: Phosphatidylserine decarboxylase (n-C12:0) | hydron + Phosphatidylserine (didodecanoyl, n-C12:0) → carbon dioxide + Phosphatidylethanolamine (didodecanoyl, n-C12:0) | cytosol | - | AADPMOIP_04639 | -
__Ecoli_panGEMs__EAR40x: Enoyl-[acyl-carrier-protein] reductase (NADH) (n-C4:0) | But-2-enoyl-[acyl-carrier protein] + hydron + NADH(2-) → Butyryl-ACP (n-C4:0ACP) + NAD(1-) | cytosol | - | AADPMOIP_02660 | -
__Ecoli_panGEMs__GHBDHx: Gamma-hydroxybutyrate dehydrogenase (NADH) | hydron + NADH(2-) + 4-oxobutanoate ⇌ Gamma-hydroxybutyrate + NAD(1-) | cytosol | - | AADPMOIP_05007 | -
GAPD:2: glyceraldehyde-3-phosphate dehydrogenase | glyceraldehyde 3-phosphate(2-) + NAD(1-) + hydrogenphosphate ⇌ 3-phosphonato-D-glyceroyl phosphate(4-) + hydron + NADH(2-) | cytosol | - | AADPMOIP_02509 | -
__Ecoli_panGEMs__PSD181: Phosphatidylserine decarboxylase (n-C18:1) | hydron + Phosphatidylserine (dioctadec-11-enoyl, n-C18:1) → carbon dioxide + Phosphatidylethanolamine (dioctadec-11-enoyl, n-C18:1) | cytosol | - | AADPMOIP_04639 | -
__Ecoli_panGEMs__CFAS180E: Cyclopropane fatty acid synthase (Phosphatidylethanolamine, n-C18:0) | 2 (S)-S-adenosyl-L-methionine + Phosphatidylethanolamine (dioctadec-11-enoyl, n-C18:1) → 2 S-adenosyl-L-homocysteine zwitterion + Cyclopropane phosphatidylethanolamine (dioctadec-11,12-cyclo-anoyl, n-C18:0 cyclo) + 2 hydron | cytosol | - | AADPMOIP_02182 | -
__Ecoli_panGEMs__EAR60x: Enoyl-[acyl-carrier-protein] reductase (NADH) (n-C6:0) | hydron + NADH(2-) + Trans-Hex-2-enoyl-[acyl-carrier protein] → Hexanoyl-ACP (n-C6:0ACP) + NAD(1-) | cytosol | - | AADPMOIP_02660 | -
__Ecoli_panGEMs__R01542: 2-dehydro-3-deoxy-D-gluconate:NAD+ 5-oxidoreductase | 2-dehydro-3-deoxy-D-gluconate + NAD(1-) → Ecoli_panGEMs__C04349 + hydron + NADH(2-) | cytosol | - | AADPMOIP_04588 | -
__Ecoli_panGEMs__EAR80x: Enoyl-[acyl-carrier-protein] reductase (NADH) (n-C8:0) | hydron + NADH(2-) + Trans-Oct-2-enoyl-[acyl-carrier protein] → NAD(1-) + Octanoyl-ACP (n-C8:0ACP) | cytosol | - | AADPMOIP_02660 | -
__Ecoli_panGEMs__LIPOCT: Lipoyl(octanoyl) transferase | hydron + Octanoyl-ACP (n-C8:0ACP) → Acyl carrier protein + Octanoate (protein bound) | cytosol | - | AADPMOIP_03760 | -
NADHPO: NADH peroxidase | hydrogen peroxide + hydron + NADH(2-) → 2 water + NAD(1-) | cytosol | 1.11.1.1 | AADPMOIP_03783 and AADPMOIP_03784 | -
__Ecoli_panGEMs__POR5: Pyruvate synthase | coenzyme A(4-) + 2 Flavodoxin semi oxidized + pyruvate ⇌ acetyl-CoA(4-) + carbon dioxide + 2 Flavodoxin reduced + hydron | cytosol | - | (AADPMOIP_02543 and AADPMOIP_03710) or (AADPMOIP_02543 and AADPMOIP_00685) | -
__Ecoli_panGEMs__MECDPDH5: 2C-methyl-D-erythritol 2,4 cyclodiphosphate dehydratase | 2-C-methyl-D-erythritol 2,4-cyclic diphosphate(2-) + 2 Flavodoxin reduced + hydron → 2 Flavodoxin semi oxidized + (2E)-4-hydroxy-3-methylbut-2-enyl diphosphate(3-) + water | cytosol | - | (AADPMOIP_01151 and AADPMOIP_00685) or (AADPMOIP_01151 and AADPMOIP_03710) | -
__Ecoli_panGEMs__FLDR2: Flavodoxin reductase (NADPH) | 2 Flavodoxin semi oxidized + NADPH(4-) → 2 Flavodoxin reduced + hydron + NADP(3-) | cytosol | - | (AADPMOIP_04960 and AADPMOIP_00685) or (AADPMOIP_04960 and AADPMOIP_03710) | -
__Ecoli_panGEMs__RNTR1c2: Ribonucleoside-triphosphate reductase (ATP) (flavodoxin) | ATP(4-) + 2 Flavodoxin reduced + 2 hydron → dATP(4-) + 2 Flavodoxin semi oxidized + water | cytosol | - | (AADPMOIP_04960 and AADPMOIP_03710 and AADPMOIP_04557 and AADPMOIP_04558) or (AADPMOIP_04960 and AADPMOIP_00685 and AADPMOIP_04557 and AADPMOIP_04558) or (AADPMOIP_03710 and AADPMOIP_04557) or (AADPMOIP_00685 and AADPMOIP_04557) | -
__Ecoli_panGEMs__RNTR2c2: Ribonucleoside-triphosphate reductase (GTP) (flavodoxin) | 2 Flavodoxin reduced + GTP(4-) + 2 hydron → dGTP(4-) + 2 Flavodoxin semi oxidized + water | cytosol | - | (AADPMOIP_04960 and AADPMOIP_00685 and AADPMOIP_04557 and AADPMOIP_04558) or (AADPMOIP_00685 and AADPMOIP_04557) or (AADPMOIP_04960 and AADPMOIP_03710 and AADPMOIP_04557 and AADPMOIP_04558) or (AADPMOIP_03710 and AADPMOIP_04557) | -
__Ecoli_panGEMs__RNTR3c2: Ribonucleoside-triphosphate reductase (CTP) (flavodoxin) | CTP(4-) + 2 Flavodoxin reduced + 2 hydron → dCTP(4-) + 2 Flavodoxin semi oxidized + water | cytosol | - | (AADPMOIP_04960 and AADPMOIP_03710 and AADPMOIP_04557 and AADPMOIP_04558) or (AADPMOIP_04960 and AADPMOIP_00685 and AADPMOIP_04557 and AADPMOIP_04558) or (AADPMOIP_00685 and AADPMOIP_04557) or (AADPMOIP_03710 and AADPMOIP_04557) | -
__Ecoli_panGEMs__RNTR4c2: Ribonucleoside-triphosphate reductase (UTP) (flavodoxin) | 2 Flavodoxin reduced + 2 hydron + UTP(4-) → dUTP(4-) + 2 Flavodoxin semi oxidized + water | cytosol | - | (AADPMOIP_04960 and AADPMOIP_03710 and AADPMOIP_04557 and AADPMOIP_04558) or (AADPMOIP_04960 and AADPMOIP_00685 and AADPMOIP_04557 and AADPMOIP_04558) or (AADPMOIP_03710 and AADPMOIP_04557) or (AADPMOIP_00685 and AADPMOIP_04557) | -
__Ecoli_panGEMs__OGMEACPS: 3-Oxo-glutaryl-[ACP] methyl ester synthase | hydron + Malonyl-[acyl-carrier protein] + malonyl-CoA methyl ester(4-) → carbon dioxide + coenzyme A(4-) + 3-Oxo-glutaryl-[acyl-carrier protein] methyl ester | cytosol | - | AADPMOIP_02905 | -
__Ecoli_panGEMs__OGMEACPR: 3-Oxo-glutaryl-[ACP] methyl ester reductase | hydron + NADPH(4-) + 3-Oxo-glutaryl-[acyl-carrier protein] methyl ester → 3-Hydroxyglutaryl-[acyl-carrier protein] methyl ester + NADP(3-) | cytosol | - | AADPMOIP_02903 | -
__Ecoli_panGEMs__OGMEACPD: 3-Oxo-glutaryl-[ACP] methyl ester dehydratase | 3-Hydroxyglutaryl-[acyl-carrier protein] methyl ester → Enoylglutaryl-[acyl-carrier protein] methyl ester + water | cytosol | - | AADPMOIP_04223 | -
__Ecoli_panGEMs__EGMEACPR: Enoylglutaryl-[ACP] methyl ester reductase | Enoylglutaryl-[acyl-carrier protein] methyl ester + hydron + NADPH(4-) → Glutaryl-[acyl-carrier protein] methyl ester + NADP(3-) | cytosol | - | AADPMOIP_02660 | -
__Ecoli_panGEMs__OPMEACPS: 3-Oxo-pimeloyl-[ACP] methyl ester synthase | Glutaryl-[acyl-carrier protein] methyl ester + hydron + Malonyl-[acyl-carrier protein] → Acyl carrier protein + carbon dioxide + 3-Oxo-pimeloyl-[acyl-carrier protein] methyl ester | cytosol | - | AADPMOIP_01330 | -
__Ecoli_panGEMs__OPMEACPR: 3-Oxo-pimeloyl-[ACP] methyl ester reductase | hydron + NADPH(4-) + 3-Oxo-pimeloyl-[acyl-carrier protein] methyl ester → 3-Hydroxypimeloyl-[acyl-carrier protein] methyl ester + NADP(3-) | cytosol | - | AADPMOIP_02903 | -
__Ecoli_panGEMs__OPMEACPD: 3-Oxo-pimeloyl-[ACP] methyl ester dehydratase | 3-Hydroxypimeloyl-[acyl-carrier protein] methyl ester → Enoylpimeloyl-[acyl-carrier protein] methyl ester + water | cytosol | - | AADPMOIP_04223 | -
__Ecoli_panGEMs__EPMEACPR: Enoylpimeloyl-[ACP] methyl ester reductase | Enoylpimeloyl-[acyl-carrier protein] methyl ester + hydron + NADPH(4-) → NADP(3-) + Pimeloyl-[acyl-carrier protein] methyl ester | cytosol | - | AADPMOIP_02660 | -
__Ecoli_panGEMs__PMEACPE: Pimeloyl-[ACP] methyl ester esterase | water + Pimeloyl-[acyl-carrier protein] methyl ester → methanol + Pimeloyl-[acyl-carrier protein] | cytosol | - | AADPMOIP_00049 | -
__Ecoli_panGEMs__AOXSr2: 8-amino-7-oxononanoate synthase | L-alanine + Pimeloyl-[acyl-carrier protein] → (8S)-8-amino-7-oxononanoic acid zwitterion + Acyl carrier protein + carbon dioxide | cytosol | - | AADPMOIP_03550 | -
__Ecoli_panGEMs__PAI2T: 3-hydroxy-2,4-pentadione 5-phosphate thiolase | coenzyme A(4-) + 3-hydroxy-5-phosphonooxypentane-2,4-dione → acetyl-CoA(4-) + glycerone phosphate(2-) | cytosol | - | AADPMOIP_02405 | -
__Ecoli_panGEMs__TDPADGAT: DTDP-4-amino-4,6-dideoxy-D-glucose acetyltransferase | acetyl-CoA(4-) + DTDP-4-amino-4,6-dideoxy-D-galactose → coenzyme A(4-) + DTDP-4-acetamido-4,6-dideoxy-D-galactose + hydron | cytosol | - | AADPMOIP_05103 | -
__Ecoli_panGEMs__AADDGT: DTDP-N-4-acetamido-4,6-dideoxy-D-galactose transferase | DTDP-4-acetamido-4,6-dideoxy-D-galactose + beta-D-ManNAcA-(1->4)-alpha-D-GlcNAc-1-diphospho-ditrans,polycis-undecaprenol(3-) → dTDP(3-) + hydron + alpha-D-FucNAc4-(1->4)-beta-D-ManNAcA-(1->4)-D-GlcNAc-undecaprenyl diphosphate(3-) | cytosol | - | AADPMOIP_05100 | -
__Ecoli_panGEMs__ACPPAT141: Acyl-(acyl carrier protein):phosphate acyltransferase (C14:1) | hydron + hydrogenphosphate + Cis-tetradec-7-enoyl-[acyl-carrier protein] (n-C14:1) → Acyl carrier protein + Tetradecanoyl-phosphate (n-C14:1) | cytosol | - | AADPMOIP_02902 and AADPMOIP_02906 | -
__Ecoli_panGEMs__APG3PAT141: Acyl-phosphate:glycerol-3-phosphate acyltransferase (C14:1) | sn-glycerol 3-phosphate(2-) + Tetradecanoyl-phosphate (n-C14:1) → 1-tetradec-7-enoyl-sn-glycerol 3-phosphate + hydron + hydrogenphosphate | cytosol | - | AADPMOIP_00382 | -
__Ecoli_panGEMs__ACPPAT161: Acyl-(acyl carrier protein):phosphate acyltransferase (C16:1) | hydron + Cis-hexadec-9-enoyl-[acyl-carrier protein] (n-C16:1) + hydrogenphosphate → Acyl carrier protein + Hexadecanoyl-phosphate (n-C16:1) | cytosol | - | AADPMOIP_02902 and AADPMOIP_02906 | -
__Ecoli_panGEMs__APG3PAT161: Acyl-phosphate:glycerol-3-phosphate acyltransferase (C16:1) | sn-glycerol 3-phosphate(2-) + Hexadecanoyl-phosphate (n-C16:1) → 1-hexadec-9-enoyl-sn-glycerol 3-phosphate + hydron + hydrogenphosphate | cytosol | - | AADPMOIP_00382 | -
__Ecoli_panGEMs__I4FE4SR: ISC [4Fe-4S] Reduction | FADH2(2-) + 2 hydron + IscU with two bound [2Fe-2S] clusters → Flavin adenine dinucleotide oxidized + IscU with bound [4Fe-4S] cluster | cytosol | - | AADPMOIP_01137 | -
__Ecoli_panGEMs__I4FE4ST: ISC [4Fe-4S] Transfer | 4 hydron + IscU with bound [4Fe-4S] cluster → tetra-mu3-sulfido-tetrairon(2+) + IscU scaffold protein | cytosol | - | AADPMOIP_01137 and AADPMOIP_01138 | -
__Ecoli_panGEMs__FESD1s: Iron-sulfur cluster damage (peroxide, spontaneous) | 2 tetra-mu3-sulfido-tetrairon(2+) + hydrogen peroxide + 2 hydron → 2 [3Fe-4S] damaged iron-sulfur cluster + 2 iron(3+) + 2 water | cytosol | - | none (spontaneous) | -
__Ecoli_panGEMs__FESR: Iron-sulfur cluster repair | [3Fe-4S] damaged iron-sulfur cluster + iron(2+) → tetra-mu3-sulfido-tetrairon(2+) | cytosol | - | AADPMOIP_04583 | -
__Ecoli_panGEMs__FESD2s: Iron-sulfur cluster damage (nitrous oxide, spontaneous) | 2 tetra-mu3-sulfido-tetrairon(2+) + 2 hydron + 2 nitric oxide → 2 [3Fe-4S] damaged iron-sulfur cluster + 2 iron(3+) + water + dinitrogen oxide | cytosol | - | none (spontaneous) | -
__Ecoli_panGEMs__I2FE2SR: ISC [2Fe-2S] regeneration | [2Fe-1S] desulfurated iron-sulfur cluster + IscS with bound sulfur + IscU scaffold protein → 4 hydron + IscS sulfur acceptor protein + IscU with bound [2Fe-2S] cluster | cytosol | - | AADPMOIP_01137 and AADPMOIP_01136 | -
__Ecoli_panGEMs__I2FE2ST: ISC [2Fe-2S] Transfer | 4 hydron + IscU with bound [2Fe-2S] cluster → di-mu-sulfido-diiron(2+) + IscU scaffold protein | cytosol | - | AADPMOIP_01137 and AADPMOIP_01138 | -
__Ecoli_panGEMs__I2FE2SS2: ISC [2Fe-2S] Synthesis II | FADH2(2-) + 2 iron(2+) + 2 IscS with bound sulfur + IscU with bound [2Fe-2S] cluster → Flavin adenine dinucleotide oxidized + 6 hydron + 2 IscS sulfur acceptor protein + IscU with two bound [2Fe-2S] clusters | cytosol | - | AADPMOIP_01136 and AADPMOIP_01137 | -
THFAT:2: Aminomethyltransferase | (6S)-5-formyltetrahydrofolate(2-) + hydron → water + (6R)-5,10-methenyltetrahydrofolate | cytosol | - | AADPMOIP_00668 | -
__Ecoli_panGEMs__ACPPAT120: Acyl-(acyl carrier protein):phosphate acyltransferase (C12:0) | Dodecanoyl-ACP (n-C12:0ACP) + hydron + hydrogenphosphate → Acyl carrier protein + Dodecanoly-phosphate (n-C12:0) | cytosol | - | AADPMOIP_02902 and AADPMOIP_02906 | -
__Ecoli_panGEMs__APG3PAT120: Acyl-phosphate:glycerol-3-phosphate acyltransferase (C12:0) | Dodecanoly-phosphate (n-C12:0) + sn-glycerol 3-phosphate(2-) → 1-lauroyl-sn-glycerol 3-phosphate(2-) + hydron + hydrogenphosphate | cytosol | - | AADPMOIP_00382 | -
__Ecoli_panGEMs__ACPPAT160: Acyl-(acyl carrier protein):phosphate acyltransferase (C16:0) | hydron + Palmitoyl-ACP (n-C16:0ACP) + hydrogenphosphate → Acyl carrier protein + Hexadecanoyl-phosphate (n-C16:0) | cytosol | - | AADPMOIP_02902 and AADPMOIP_02906 | -
__Ecoli_panGEMs__APH160: Acylphosphatase (C16:0) | water + Hexadecanoyl-phosphate (n-C16:0) → 2 hydron + hexadecanoate + hydrogenphosphate | cytosol | - | AADPMOIP_03339 | -
__Ecoli_panGEMs__DHPTDNR: Dihydropteridine reductase | 6,7-Dihydropteridine + 3 hydron + NADPH(4-) → NADP(3-) + 5,6,7,8-tetrahydropteridine | cytosol | - | AADPMOIP_03814 | -
__Ecoli_panGEMs__DHPTDNRN: Dihydropteridine reductase (NADH) | 6,7-Dihydropteridine + 3 hydron + NADH(2-) → NAD(1-) + 5,6,7,8-tetrahydropteridine | cytosol | - | AADPMOIP_03814 | -
__Ecoli_panGEMs__THZPSN3: Thiazole phosphate synthesis | ATP(4-) + dehydroglycinate + 1-deoxy-D-xylulose 5-phosphate(2-) + hydron + IscS with bound sulfur + NADPH(4-) → 4-methyl-5-(2-phosphonatooxyethyl)thiazole(2-) + adenosine 5'-monophosphate(2-) + carbon dioxide + 2 water + IscS sulfur acceptor protein + NADP(3-) + diphosphate(3-) | cytosol | - | AADPMOIP_03999 and AADPMOIP_04891 and AADPMOIP_01136 and AADPMOIP_04888 and AADPMOIP_04889 | -
__Ecoli_panGEMs__OCTNLL: Octanoate non-lipoylated apo domain ligase | ATP(4-) + hydron + octanoate → adenosine 5'-monophosphate(2-) + Octanoate (protein bound) + diphosphate(3-) | cytosol | - | AADPMOIP_04416 | -
__Ecoli_panGEMs__R10463: ATP:L-threonyl,HCO3- adenylyltransferase | ATP(4-) + hydron + Ecoli_panGEMs__h2co3 + L-threonine zwitterion → Ecoli_panGEMs__C20641 + water + diphosphate(3-) | cytosol | - | AADPMOIP_00164 | -
__Ecoli_panGEMs__R10648: L-threonylcarbamoyladenylate:adenine37 in tRNA N6-L-threonylcarbamoyltransferase | Ecoli_panGEMs__C17324 + Ecoli_panGEMs__C20641 → Ecoli_panGEMs__C20751 + adenosine 5'-monophosphate(2-) | cytosol | - | AADPMOIP_00377 | -
__Ecoli_panGEMs__2AGPGAT160: 2-acyl-glycerophospho-glycerol acyltransferase (n-C16:0) | 2-Acyl-sn-glycero-3-phosphoglycerol (n-C16:0) + ATP(4-) + hexadecanoate → adenosine 5'-monophosphate(2-) + Phosphatidylglycerol (dihexadecanoyl, n-C16:0) + diphosphate(3-) | cytosol | - | AADPMOIP_00757 | -
__Ecoli_panGEMs__LPLIPAL2ATG160: Lysophospholipase L2 (acyltransferase, 2-acyl-glycerophosphoglycerol, n-C16:0) | 2-Acyl-sn-glycero-3-phosphoglycerol (n-C16:0) + Phosphatidylglycerol (dihexadecanoyl, n-C16:0) → Acyl phosphatidylglycerol (n-C16:0) + sn-glycero-3-phosphoglycerol(1-) | cytosol | - | AADPMOIP_05064 | -
__Ecoli_panGEMs__LPLIPAL2ATE160: Lysophospholipase L2 (acyltransferase, 2-acyl-glycerophosphoethanolamine, n-C16:0) | 2-hexadecanoyl-sn-glycero-3-phosphoethanolamine zwitterion + Phosphatidylglycerol (dihexadecanoyl, n-C16:0) → Acyl phosphatidylglycerol (n-C16:0) + glycerophosphatidylethanolamine | cytosol | - | AADPMOIP_05064 | -
__Ecoli_panGEMs__APG3PAT160: Acyl-phosphate:glycerol-3-phosphate acyltransferase (C16:0) | sn-glycerol 3-phosphate(2-) + Hexadecanoyl-phosphate (n-C16:0) → 1-palmitoyl-sn-glycerol 3-phosphate(2-) + hydron + hydrogenphosphate | cytosol | - | AADPMOIP_00382 | -
__Ecoli_panGEMs__APH120: Acylphosphatase (C12:0) | Dodecanoly-phosphate (n-C12:0) + water → dodecanoate + 2 hydron + hydrogenphosphate | cytosol | - | AADPMOIP_03339 | -
__Ecoli_panGEMs__APH161: Acylphosphatase (C16:1) | water + Hexadecanoyl-phosphate (n-C16:1) → 2 hydron + palmitoleate + hydrogenphosphate | cytosol | - | AADPMOIP_03339 | -
__Ecoli_panGEMs__2AGPEAT161: 2-acyl-glycerophospho-ethanolamine acyltransferase (n-C16:1) | 2-Acyl-sn-glycero-3-phosphoethanolamine (n-C16:1) + ATP(4-) + palmitoleate → adenosine 5'-monophosphate(2-) + Phosphatidylethanolamine (dihexadec-9enoyl, n-C16:1) + diphosphate(3-) | cytosol | - | AADPMOIP_00757 | -
__Ecoli_panGEMs__2AGPGAT161: 2-acyl-glycerophospho-glycerol acyltransferase (n-C16:1) | 2-Acyl-sn-glycero-3-phosphoglycerol (n-C16:1) + ATP(4-) + palmitoleate → adenosine 5'-monophosphate(2-) + Phosphatidylglycerol (dihexadec-9-enoyl, n-C16:1) + diphosphate(3-) | cytosol | - | AADPMOIP_00757 | -
__Ecoli_panGEMs__LPLIPAL2ATG161: Lysophospholipase L2 (acyltransferase, 2-acyl-glycerophosphoglycerol, n-C16:1) | 2-Acyl-sn-glycero-3-phosphoglycerol (n-C16:1) + Phosphatidylglycerol (dihexadec-9-enoyl, n-C16:1) → Acyl phosphatidylglycerol (n-C16:1) + sn-glycero-3-phosphoglycerol(1-) | cytosol | - | AADPMOIP_05064 | -
__Ecoli_panGEMs__CFAS160G: Cyclopropane fatty acid synthase (Phosphatidylglycerol, n-C16:0) | 2 (S)-S-adenosyl-L-methionine + Phosphatidylglycerol (dihexadec-9-enoyl, n-C16:1) → 2 S-adenosyl-L-homocysteine zwitterion + Cyclopropane phosphatidylglycerol (dihexadec-9,10-cyclo-anoyl, n-C16:0 cyclo) + 2 hydron | cytosol | - | AADPMOIP_02182 | -
__Ecoli_panGEMs__LPLIPAL2ATE161: Lysophospholipase L2 (acyltransferase, 2-acyl-glycerophosphoethanolamine, n-C16:1) | 2-Acyl-sn-glycero-3-phosphoethanolamine (n-C16:1) + Phosphatidylglycerol (dihexadec-9-enoyl, n-C16:1) → Acyl phosphatidylglycerol (n-C16:1) + glycerophosphatidylethanolamine | cytosol | - | AADPMOIP_05064 | -
__Ecoli_panGEMs__APH141: Acylphosphatase (C14:1) | water + Tetradecanoyl-phosphate (n-C14:1) → 2 hydron + hydrogenphosphate + myristoleate | cytosol | - | AADPMOIP_03339 | -
__Ecoli_panGEMs__2AGPEAT141: 2-acyl-glycerophospho-ethanolamine acyltransferase (n-C14:1) | 2-Acyl-sn-glycero-3-phosphoethanolamine (n-C14:1) + ATP(4-) + myristoleate → adenosine 5'-monophosphate(2-) + Phosphatidylethanolamine (ditetradec-7-enoyl, n-C14:1) + diphosphate(3-) | cytosol | - | AADPMOIP_00757 | -
__Ecoli_panGEMs__2AGPGAT141: 2-acyl-glycerophospho-glycerol acyltransferase (n-C14:1) | 2-Acyl-sn-glycero-3-phosphoglycerol (n-C14:1) + ATP(4-) + myristoleate → adenosine 5'-monophosphate(2-) + Phosphatidylglycerol (ditetradec-7-enoyl, n-C14:1) + diphosphate(3-) | cytosol | - | AADPMOIP_00757 | -
__Ecoli_panGEMs__LPLIPAL2ATG141: Lysophospholipase L2 (acyltransferase, 2-acyl-glycerophosphoglycerol, n-C14:1) | 2-Acyl-sn-glycero-3-phosphoglycerol (n-C14:1) + Phosphatidylglycerol (ditetradec-7-enoyl, n-C14:1) → Acyl phosphatidylglycerol (n-C14:1) + sn-glycero-3-phosphoglycerol(1-) | cytosol | - | AADPMOIP_05064 | -
__Ecoli_panGEMs__LPLIPAL2ATE141: Lysophospholipase L2 (acyltransferase, 2-acyl-glycerophosphoethanolamine, n-C14:1) | 2-Acyl-sn-glycero-3-phosphoethanolamine (n-C14:1) + Phosphatidylglycerol (ditetradec-7-enoyl, n-C14:1) → Acyl phosphatidylglycerol (n-C14:1) + glycerophosphatidylethanolamine | cytosol | - | AADPMOIP_05064 | -
__Ecoli_panGEMs__R00693: acetyl-CoA:L-phenylalanine N-acetyltransferase | acetyl-CoA(4-) + L-phenylalanine zwitterion → Ecoli_panGEMs__C03519 + coenzyme A(4-) | cytosol | - | AADPMOIP_00017 | -
__Ecoli_panGEMs__O16AT: Rhamanosyl-N-acetylglucosamyl-undecaprenyl diphosphate O-acetyltransferase (LPS O16 antigen biosynthesis) | acetyl-CoA(4-) + Rhamanosyl-N-acetylglucosamyl-undecaprenyl diphosphate → O-acetyl-rhamanosyl-N-acetylglucosamyl-undecaprenyl diphosphate + coenzyme A(4-) | cytosol | - | GAP | -